One subsystem of Path2Models BMID000000141269, a genome-scale metabolic model of Polymorphum gilvum (strain LMG 25793 / CGMCC 1.9160 / SL003B-26A1): 1 reaction and 1 gene.
The model assigns no subsystems; reactions are grouped by the KEGG pathway of their KEGG reaction, so a group may be only a fragment of its pathway. Arrows are two-way because the pipeline did not curate directions.

- H(+) + L-tryptophan zwitterion <-> CO(2) + tryptaminium in the intracellular. L-Tryptophan decarboxy-lyase (EC 4.1.1.28), encoded by SL003B_3591. KEGG R00685.

Subsystem: Indole alkaloid biosynthesis